Vitamin B6 metabolism in Oscillibacter valericigenes (strain DSM 18026 / NBRC 101213 / Sjm18-20)
Subsystem of Path2Models BMID000000141201, a genome-scale metabolic model of Oscillibacter valericigenes (strain DSM 18026 / NBRC 101213 / Sjm18-20). It holds 14 reactions and 11 genes.
The model assigns no subsystems; reactions are grouped by the KEGG pathway of their KEGG reaction, so a group may be only a fragment of its pathway. Arrows are two-way because the pipeline did not curate directions.

reaction | equation | compartment | EC | gene rule | PMID
ATP:pyridoxal 5'-phosphotransferase | H(+) + pyridoxamine 5'-phosphate(1-) + ADP <-> ATP + pyridoxaminium(1+) | intracellular | 2.7.1.35 | OBV_45280 | -
pyridoxamine-5'-phosphate phosphohydrolase | H2O + pyridoxamine 5'-phosphate(1-) <-> pyridoxaminium(1+) + phosphate | intracellular | 3.1.3.74 | OBV_45280 | -
ATP:pyridoxine 5'-phosphotransferase | H(+) + pyridoxine 5'-phosphate(2-) + ADP <-> ATP + pyridoxine | intracellular | 2.7.1.-, 2.7.1.35 | OBV_45280 | -
pyridoxine-5'-phosphate phosphohydrolase | H2O + pyridoxine 5'-phosphate(2-) <-> pyridoxine + phosphate | intracellular | 3.1.3.74 | OBV_45280 | -
pyridoxine 5'-phosphate synthase | H(+) + 2 H2O + pyridoxine 5'-phosphate(2-) + phosphate <-> 3-ammonio-2-oxopropyl phosphate(1-) + 1-deoxy-D-xylulose 5-phosphate(2-) | intracellular | 2.6.99.2 | - | -
R07406 | 2 H(+) + (2S)-2-amino-3-oxo-4-(phosphonatooxy)butanoate <-> 3-ammonio-2-oxopropyl phosphate(1-) + CO(2) | intracellular | 1.1.1.262 | - | -
Pyridoxine 5-phosphate:oxygen oxidoreductase | dioxygen + pyridoxine 5'-phosphate(2-) <-> pyridoxal 5'-phosphate + hydrogen peroxide | intracellular | 1.4.3.5 | - | -
ATP:pyridoxal 5'-phosphotransferase | H(+) + pyridoxal 5'-phosphate + ADP <-> ATP + pyridoxal | intracellular | 2.7.1.35 | OBV_45280 | -
pyridoxal-5'-phosphate phosphohydrolase | pyridoxal + phosphate <-> pyridoxal 5'-phosphate + H2O | intracellular | 3.1.3.74 | OBV_45280 | -
O-Phospho-4-hydroxy-L-threonine phospho-lyase (adding water) | H2O + 4-(phosphonooxy)-L-threonine <-> 4-hydroxy-L-threonine + phosphate | intracellular | 4.2.3.1 | OBV_19290 or OBV_28260 | -
NAD-dependent threonine 4-phosphate dehydrogenase | 2 H(+) + NADH(2-) + (2S)-2-amino-3-oxo-4-(phosphonatooxy)butanoate <-> 4-(phosphonooxy)-L-threonine + NAD(+) | intracellular | 1.1.1.262 | OBV_34520 or OBV_43810 or MetaCyc_GJWX_3498_MONOMER or MetaCyc_GJWX_4449_MONOMER | -
4-phospho-D-erythronate:NAD+ 2-oxidoreductase | H(+) + NADH(2-) + (R)-3-hydroxy-2-oxo-4-(phosphonatoooxy)butanoate <-> 4-O-phosphonato-D-erythronate(3-) + NAD(+) | intracellular | 1.1.1.290 | MetaCyc_GJWX_2715_MONOMER | -
D-erythrose 4-phosphate:NAD+ oxidoreductase | H2O + D-erythrose 4-phosphate(2-) + NAD(+) <-> 2 H(+) + NADH(2-) + 4-O-phosphonato-D-erythronate(3-) | intracellular | 1.2.1.72 | MetaCyc_GJWX_246_MONOMER | -
O-Phospho-4-hydroxy-L-threonine:2-oxoglutarate aminotransferase | 2-oxoglutarate + 4-(phosphonooxy)-L-threonine <-> (R)-3-hydroxy-2-oxo-4-(phosphonatoooxy)butanoate + L-glutamate | intracellular | 2.6.1.52 | OBV_26750 or MetaCyc_GJWX_2714_MONOMER | -